# Cardiolipin Biosynthesis CL(11:0/18:0/i-21:0/a-25:0) (SMP0259636)

Organism: Mus musculus
Category: Metabolite Pathway / Metabolic

## Reactions among these elements
1. Dihydroxyacetone phosphate + NADH => Glycerol 3-phosphate + NAD; enzyme: Glycerol-3-phosphate dehydrogenase [NAD(+)], cytoplasmic (Gpd1)

## Proteins
Glycerol-3-phosphate dehydrogenase [NAD(+)], cytoplasmic (Gpd1, P13707); Glycerol-3-phosphate dehydrogenase [NAD(+)], cytoplasmic (Gpd1, Q5DTS5); 1-Acyl-sn-glycerol-3-phosphate acyltransferase epsilon (Agpat5, Q9D1E8); 1-acyl-sn-glycerol-3-phosphate acyltransferase epsilon (Agpat5, Q8CGN6); Phosphatidate cytidylyltransferase 2 (Cds2, Q99L43); Phosphatidate cytidylyltransferase 2 (Cds2, Q6NSU1); CDP-diacylglycerol--glycerol-3-phosphate 3-phosphatidyltransferase, mitochondrial (Pgs1, Q8BHF7); CDP-diacylglycerol--glycerol-3-phosphate 3-phosphatidyltransferase, mitochondrial (Pgs1, Q8R4R7); Phosphatidylglycerophosphatase and protein-tyrosine phosphatase 1 (Ptpmt1, Q66GT5); Phosphatidylglycerophosphatase and protein-tyrosine phosphatase 1 (Ptpmt1, Q9D622); Glycerol-3-phosphate acyltransferase; Cardiolipin synthase

## Genes in the diagram
Gpam, Crls1

## Metabolites
CDP-DG(i-21:0/a-25:0); Coenzyme A; Cytidine monophosphate; Cytidine triphosphate; Dihydroxyacetone phosphate; Glycerol 3-phosphate; Hydrogen Ion; NAD; NADH; PG(16:0/16:0); Phosphate; Pyrophosphate; Stearoyl-CoA; Undecanoyl-CoA; Water

## Summary
Cardiolipin (CL) is an important component of the inner mitochondrial membrane where it constitutes about 20% of the total lipid composition. It is essential for the optimal function of numerous enzymes that are involved in mitochondrial energy metabolism (Wikipedia). Cardiolipin biosynthesis occurs mainly in the mitochondria, but there also exists an alternative synthesis route for CDP-diacylglycerol that takes place in the endoplasmic reticulum. This second route may supplement this pathway. All membrane-localized enzymes are coloured dark green in the image. First, dihydroxyacetone phosphate (or glycerone phosphate) from glycolysis is used by the cytosolic enzyme glycerol-3-phosphate dehydrogenase [NAD(+)] to synthesize sn-glycerol 3-phosphate. Second, the mitochondrial outer membrane enzyme glycerol-3-phosphate acyltransferase esterifies an acyl-group to the sn-1 position of sn-glycerol 3-phosphate to form 1-acyl-sn-glycerol 3-phosphate (lysophosphatidic acid or LPA). Third, the enzyme 1-acyl-sn-glycerol-3-phosphate acyltransferase converts LPA into phosphatidic acid (PA or 1,2-diacyl-sn-glycerol 3-phosphate) by esterifying an acyl-group to the sn-2 position of the glycerol backbone. PA is then transferred to the inner mitochondrial membrane to continue cardiolipin synthesis. Fourth, magnesium-dependent phosphatidate cytidylyltransferase catalyzes the conversion of PA into CDP-diacylglycerol. Fifth, CDP-diacylglycerol--glycerol-3-phosphate 3-phosphatidyltransferase synthesizes phosphatidylglycerophosphate (PGP). Sixth, phosphatidylglycerophosphatase and protein-tyrosine phosphatase dephosphorylates PGP to form phosphatidylglycerol (PG). Last, cardiolipin synthase catalyzes the synthesis of cardiolipin by transferring a phosphatidyl group from a second CDP-diacylglycerol to PG. It requires a divalent metal cation cofactor.

## References
PMID 3027100, PMID 3755721, PMID 3015943, PMID 1721057, PMID 16682971, PMID 16141072